Organism: Escherichia coli
Category: Metabolic

## Description
Phospholipids are membrane components in E. coli. The major phospholipids of E. coli are phosphatidylethanolamine, phosphatidylglycerol and cardiolipin. All phospholipids contain sn-glycerol-3-phosphate esterified with fatty acids at the sn-1 and sn-2 positions. The reaction starts from a glycerone phosphate (dihydroxyacetone phosphate) produced in glycolysis. The glycerone phosphate is transformed to a sn-glycerol 3-phosphate (glycerol 3 phosphate) by NADPH driven glycerol-3-phosphate dehydrogenase. Sn-glycerol 3-phosphate is transformed to a 1-acyl-sn-glycerol 3-phosphate(1-oleyl-2-lyso-phosphatidate , 1-palmitoylglycerol 3-phosphate , 1-stearoyl-sn-glycerol 3-phosphate). This can be achieve by a sn-glycerol-3-phosphate 1-0-acyltransferase that interacts either with a long-chain acyl-CoA or with an acyl-[acp]. The 1-acyl-sn-glycerol 3-phosphate is transformed into a 1,2-diacyl-sn-glycerol 3-phosphate through a 1-acylglycerol-3-phosphate O-acyltransferase. This compound is then converted into a CPD-diacylglycerol through a CTP (phosphatidate cytididyltransferase. CPD-diacylglycerol can be transformed either to a L-1-phosphatidylserine or a L-1-phosphatidylglycerol-phosphate through a phosphatidylserine synthase or a phosphatidylglycerophosphate synthase respectively. The L-1-phosphatidylserine transforms into L-1-phosphatidylethanolamine through a phosphatidylserine decarboxylase, o the other hand L-1-phosphatidylglycerol-phosphate gets transformed into a L-1-phosphatidyl-glycerol through a phosphatidylglycerophosphatase. These 2 products combines produce a cardiolipin and a ethanolamine. The L-1 phosphatidyl-glycerol can also interact with cardiolipin synthase resulting in a glycerol and a cardiolipin.

## References
PMID 26443744

Pathway: Phospholipid Biosynthesis CL(14:1(9Z)/16:1(11Z)/18:1(11Z)/22:1(9Z)) (PW760410)